Cardiolipin Biosynthesis CL(22:5(7Z,10Z,13Z,16Z,19Z)/16:0/22:6(4Z,7Z,10Z,13Z,16Z,19Z)/22:6(4Z,7Z,10Z,13Z,16Z,19Z)) (SMP0030053, PW030931)

Organism: Homo sapiens
Category: Metabolic

Description:
Cardiolipin (CL) is an important component of the inner mitochondrial membrane where it constitutes about 20% of the total lipid composition. It is essential for the optimal function of numerous enzymes that are involved in mitochondrial energy metabolism. (Wikipedia) Cardiolipin biosynthesis occurs mainly in the mitochondria, but there also exists an alternative synthesis route for CDP-diacylglycerol that takes place in the endoplasmic reticulum. This second route may supplement this pathway. All membrane-localized enzymes are coloured dark green in the image. First, dihydroxyacetone phosphate (or glycerone phosphate) from glycolysis is used by the cytosolic enzyme glycerol-3-phosphate dehydrogenase [NAD(+)] to synthesize sn-glycerol 3-phosphate. Second, the mitochondrial outer membrane enzyme glycerol-3-phosphate acyltransferase esterifies an acyl-group to the sn-1 position of sn-glycerol 3-phosphate to form 1-acyl-sn-glycerol 3-phosphate (lysophosphatidic acid or LPA). Third, the enzyme 1-acyl-sn-glycerol-3-phosphate acyltransferase converts LPA into phosphatidic acid (PA or 1,2-diacyl-sn-glycerol 3-phosphate) by esterifying an acyl-group to the sn-2 position of the glycerol backbone. PA is then transferred to the inner mitochondrial membrane to continue cardiolipin synthesis. Fourth, magnesium-dependent phosphatidate cytidylyltransferase catalyzes the conversion of PA into CDP-diacylglycerol. Fifth, CDP-diacylglycerol--glycerol-3-phosphate 3-phosphatidyltransferase synthesizes phosphatidylglycerophosphate (PGP). Sixth, phosphatidylglycerophosphatase and protein-tyrosine phosphatase dephosphorylates PGP to form phosphatidylglycerol (PG). Last, cardiolipin synthase catalyzes the synthesis of cardiolipin by transferring a phosphatidyl group from a second CDP-diacylglycerol to PG. It requires a divalent metal cation cofactor.

Proteins:
Phosphatidate cytidylyltransferase 2 (CDS2, O95674); Cardiolipin synthase (CRLS1, Q9UJA2); CDP-diacylglycerol--glycerol-3-phosphate 3-phosphatidyltransferase, mitochondrial (PGS1, Q32NB8); Glycerol-3-phosphate acyltransferase 1, mitochondrial (GPAM, Q9HCL2); Glycerol-3-phosphate dehydrogenase [NAD(+)], cytoplasmic (GPD1, P21695); Phosphatidylglycerophosphatase and protein-tyrosine phosphatase 1 (PTPMT1, Q8WUK0); 1-acyl-sn-glycerol-3-phosphate acyltransferase epsilon (AGPAT5, Q9NUQ2)

Metabolites:
CDP-DG(22:5(7Z,10Z,13Z,16Z,19Z)/16:0); CDP-DG(22:6(4Z,7Z,10Z,13Z,16Z,19Z)/22:6(4Z,7Z,10Z,13Z,16Z,19Z)); CL(22:5(7Z,10Z,13Z,16Z,19Z)/16:0/22:6(4Z,7Z,10Z,13Z,16Z,19Z)/22:6(4Z,7Z,10Z,13Z,16Z,19Z)); Clupanodonoyl-CoA; Coenzyme A; Cytidine monophosphate; Cytidine triphosphate; Dihydroxyacetone phosphate; Glycerol 3-phosphate; Hydrogen Ion; LPA(22:5(7Z,10Z,13Z,16Z,19Z)/0:0); NAD; NADH; PA(22:5(7Z,10Z,13Z,16Z,19Z)/16:0); PG(22:5(7Z,10Z,13Z,16Z,19Z)/16:0); PGP(22:5(7Z,10Z,13Z,16Z,19Z)/16:0); Palmityl-CoA; Phosphate; Pyrophosphate; Water

Reactions and transport:
1. NADH + Dihydroxyacetone phosphate + Hydrogen Ion => NAD + Glycerol 3-phosphate; catalysed by Glycerol-3-phosphate dehydrogenase [NAD(+)], cytoplasmic (GPD1)
2. Clupanodonoyl-CoA + Glycerol 3-phosphate => Coenzyme A + LPA(22:5(7Z,10Z,13Z,16Z,19Z)/0:0); catalysed by Glycerol-3-phosphate acyltransferase 1, mitochondrial (GPAM)
3. Palmityl-CoA + LPA(22:5(7Z,10Z,13Z,16Z,19Z)/0:0) => Coenzyme A + PA(22:5(7Z,10Z,13Z,16Z,19Z)/16:0); catalysed by 1-acyl-sn-glycerol-3-phosphate acyltransferase epsilon (AGPAT5)
4. Cytidine triphosphate + PA(22:5(7Z,10Z,13Z,16Z,19Z)/16:0) => Pyrophosphate + CDP-DG(22:5(7Z,10Z,13Z,16Z,19Z)/16:0); catalysed by Phosphatidate cytidylyltransferase 2 (CDS2); EC 2.7.7.41
5. Glycerol 3-phosphate + CDP-DG(22:5(7Z,10Z,13Z,16Z,19Z)/16:0) => Cytidine monophosphate + PGP(22:5(7Z,10Z,13Z,16Z,19Z)/16:0); catalysed by CDP-diacylglycerol--glycerol-3-phosphate 3-phosphatidyltransferase, mitochondrial (PGS1); EC 2.7.8.5
6. PGP(22:5(7Z,10Z,13Z,16Z,19Z)/16:0) + Water => PG(22:5(7Z,10Z,13Z,16Z,19Z)/16:0) + Phosphate; catalysed by Phosphatidylglycerophosphatase and protein-tyrosine phosphatase 1 (PTPMT1)
7. PG(22:5(7Z,10Z,13Z,16Z,19Z)/16:0) + CDP-DG(22:6(4Z,7Z,10Z,13Z,16Z,19Z)/22:6(4Z,7Z,10Z,13Z,16Z,19Z)) => Cytidine monophosphate + CL(22:5(7Z,10Z,13Z,16Z,19Z)/16:0/22:6(4Z,7Z,10Z,13Z,16Z,19Z)/22:6(4Z,7Z,10Z,13Z,16Z,19Z)); catalysed by Cardiolipin synthase (CRLS1)

Linked pathways:
Glycolysis via Dihydroxyacetone phosphate

References:
PMID 16678169, PMID 21173190, PMID 22409430, PMID 18238778, PMID 16460752, PMID 24549054, PMID 7772607, PMID 14702039, PMID 17974005